A KEGG organism pathway
Organism: Escherichia coli K-12 MDS42 (Prokaryotes > Bacteria > Enterobacteria > Escherichia)
Projected from a reference pathway through KEGG orthologs, so not all of it need apply to this organism.

Interactions and regulation (reference wiring, genes placed by orthology)
* Key: -> activation, -| inhibition, => induced expression, =| repressed expression, --- binding, -+- dissociation, ..> indirect effect, -/- lost interaction, ... state change.
* C18G peptide -> phoQ
* phoQ -> phoP
* phoP => crcA; yfbE; yfbF; yfbG; yfbH; arnT; yfbW; yfbJ; pmrD
* pmrD -> basR
* basR => yfbE; yfbF; yfbG; yfbH; arnT; yfbW; yfbJ; eptA
* basS -> basR
* sapA --- sapB
* sapD --- sapB
* sapF --- sapC
* nlpE -> cpxA
* cpxA -> cpxR
* cpxR => amiA/amiC/amiB; ybiS group (ybiS, ycfS, ynhG, erfK); degP; dsbA; ppiA; marA
* marA => acrA; acrB; tolC
* acrA --- acrB
* the complex of acrA + acrB --- tolC
* lpxA -> KDO2-lipid A

Genes
* lpxA (ECMDS42_0168): UDP-N-acetylglucosamine acetyltransferase [K00677; EC 2.3.1.129]
* amiA (ECMDS42_1986): N-acetylmuramoyl-l-alanine amidase I [K01448; EC 3.5.1.28]
* amiC (ECMDS42_2323): N-acetylmuramoyl-L-alanine amidase [K01448; EC 3.5.1.28]
* amiB (ECMDS42_3611): N-acetylmuramoyl-l-alanine amidase II [K01448; EC 3.5.1.28]
* acrA (ECMDS42_0362): multidrug efflux system [K03585]
* dsbA (ECMDS42_3298): periplasmic protein disulfide isomerase I [K03673; EC 1.8.4.15]
* eptA (ECMDS42_3553): predicted metal dependent hydrolase [K03760; EC 2.7.8.43]
* ppiA (ECMDS42_2810): peptidyl-prolyl cis-trans isomerase A [K03767; EC 5.2.1.8]
* degP (ECMDS42_0148): serine endoprotease (protease Do), membrane-associated [K04771; EC 3.4.21.107]
* nlpE (ECMDS42_0180): copper homeostasis protein (lipoprotein) [K06079]
* arnT (ECMDS42_1827): 4-amino-4-deoxy-L-arabinose transferase [K07264; EC 2.4.2.43]
* phoQ (ECMDS42_0950): two-component response regulator, cognate to phoP [K07637; EC 2.7.13.3]
* cpxA (ECMDS42_3350): sensory histidine kinase in two-component regulatory system with CpxR [K07640; EC 2.7.13.3]
* basS (ECMDS42_3551): sensory histidine kinase in two-component regulatory system with BasR [K07643; EC 2.7.13.3]
* phoP (ECMDS42_0951): two-component system, OmpR family, response regulator PhoP [K07660]
* cpxR (ECMDS42_3351): two-component system, OmpR family, response regulator CpxR [K07662]
* basR (ECMDS42_3552): two-component system, OmpR family, response regulator BasR [K07771]
* yfbE (ECMDS42_1823): uridine 5'-(beta-1-threo-pentapyranosyl-4-ulose diphosphate) aminotransferase, PLP-dependent [K07806; EC 2.6.1.87]
* yfbG (ECMDS42_1825): fused UDP-L-Ara4N formyltransferase\/UDP-GlcA C-4'-decarboxylase [K10011; EC 2.1.2.13, 1.1.1.305]
* yfbF (ECMDS42_1824): undecaprenyl phosphate-L-Ara4FN transferase [K10012; EC 2.4.2.53]
* tolC (ECMDS42_2510): transport channel [K12340]
* yfbW (ECMDS42_1828): conserved protein [K12962]
* yfbJ (ECMDS42_1829): undecaprenyl phosphate-alpha-L-ara4N flippase subunit ArnF [K12963]
* crcA (ECMDS42_0483): palmitoyl transferase for Lipid A [K12973; EC 2.3.1.251]
* eptB (ECMDS42_2983): predicted metal dependent hydrolase [K12975; EC 2.7.8.42]
* yfbH (ECMDS42_1826): undecaprenyl phosphate-alpha-L-ara4FN deformylase [K13014; EC 3.5.1.-]
* marA (ECMDS42_1242): AraC family transcriptional regulator, mar-sox-rob regulon activator [K13632]
* acrB (ECMDS42_0361): multidrug efflux system protein [K18138]
* sapA (ECMDS42_1092): predicted antimicrobial peptide transporter subunit [K19226]
* sapB (ECMDS42_1091): predicted antimicrobial peptide transporter subunit [K19227]
* sapC (ECMDS42_1090): predicted antimicrobial peptide transporter subunit [K19228]
* sapD (ECMDS42_1089): predicted antimicrobial peptide transporter subunit [K19229]
* sapF (ECMDS42_1088): predicted antimicrobial peptide transporter subunit [K19230]
* ybiS (ECMDS42_0670): conserved protein [K19236]
* ycfS (ECMDS42_0934): conserved protein [K19236]
* ynhG (ECMDS42_1349): conserved protein [K19236]
* erfK (ECMDS42_1618): conserved protein with NAD(P)-binding Rossmann-fold domain [K19236]
* pmrD (ECMDS42_1830): signal transduction protein PmrD [K19238]

The pathway described above: Cationic antimicrobial peptide (CAMP) resistance - Escherichia coli K-12 MDS42
KEGG pathway ecok01503
Class: Human Diseases > Drug resistance: antimicrobial
